One subsystem of KBase model GCF_000092825.1, a genome-scale metabolic model of Segniliparus rotundus DSM 44985: 83 reactions and 15 genes.
The model file names no subsystems; reactions are grouped by the subsystem or pathway that their identifiers have in BiGG, VMH, KEGG or MetaCyc, so a group may be only a fragment of its pathway.

1. Lysophospholipase L1 (2-acylglycerophosphoethanolamine, n-C16:1) (periplasm), EC 3.1.1.5
   H2O + 1-Acyl-sn-glycero-3-phosphoethanolamine hexadec-9-enoyl ⇌ H+ + Glycerophosphoethanolamine + hexadecenoate  (cytosol)
   Genes: SROT_RS09330

2. Lysophospholipase L2 (2-acylglycerophosphoethanolamine, n-C12:0), EC 3.1.1.5
   H2O + 2-Acyl-sn-glycero-3-phosphoethanolamine dodecanoyl ⇌ H+ + Glycerophosphoethanolamine + ddca  (cytosol)
   Genes: SROT_RS09330

3. Lysophospholipase L1 (2-acylglycerophosphoethanolamine, n-C18:1) (periplasm), EC 3.1.1.5
   H2O + L-2-Lysophosphatidylethanolamine ⇌ H+ + Glycerophosphoethanolamine + octadecenoate  (cytosol)
   Genes: SROT_RS09330

4. Lysophospholipase L2 (2-acylglycerophosphoethanolamine, n-C16:0), EC 3.1.1.5
   H2O + 2-Acyl-sn-glycero-3-phosphoethanolamine (n-C16:0) ⇌ H+ + Palmitate + Glycerophosphoethanolamine  (cytosol)
   Genes: SROT_RS09330

5. Lysophospholipase L1 (2-acylglycerophosphotidate, n-C16:0) (periplasm), EC 3.1.1.5
   H2O + 1-hexadecanoyl-sn-glycerol 3-phosphate ⇌ 2 H+ + Glycerol-3-phosphate + Palmitate  (cytosol)
   Genes: SROT_RS09330

6. Lysophospholipase L2 (2-acylglycerophosphotidate, n-C12:0), EC 3.1.1.5
   H2O + 2-dodecanoyl-sn-glycerol 3-phosphate ⇌ 2 H+ + Glycerol-3-phosphate + ddca  (cytosol)
   Genes: SROT_RS09330

7. Lysophospholipase L1 (2-acylglycerophosphotidate, n-C12:0) (periplasm), EC 3.1.1.5
   H2O + 1-dodecanoyl-sn-glycerol 3-phosphate ⇌ H+ + Glycerol-3-phosphate + ddca  (cytosol)
   Genes: SROT_RS09330

8. Lysophospholipase L2 (2-acylglycerophosphotidate, n-C18:1), EC 3.1.1.5
   H2O + 2-octadec-11-enoyl-sn-glycerol 3-phosphate ⇌ 2 H+ + Glycerol-3-phosphate + octadecenoate  (cytosol)
   Genes: SROT_RS09330

9. Lysophospholipase L1 (2-acylglycerophosphotidate, n-C18:1) (periplasm), EC 3.1.1.5
   H2O + 1-octadec-11-enoyl-sn-glycerol 3-phosphate ⇌ 2 H+ + Glycerol-3-phosphate + octadecenoate  (cytosol)
   Genes: SROT_RS09330

10. sn-Glycerol-3-phosphate:NADP+ 2-oxidoreductase, EC 1.1.1.94
   NADP + Glycerol-3-phosphate ⇌ NADPH + H+ + Glycerone-phosphate  (cytosol)
   Genes: SROT_RS04975

11. sn-Glycerol-3-phosphate:NAD+ 2-oxidoreductase, EC 1.1.1.8, 1.1.1.94
   NAD + Glycerol-3-phosphate ⇌ NADH + H+ + Glycerone-phosphate  (cytosol)
   Genes: SROT_RS04975

12. Phosphatidylglycerol synthase (n-C16:0), EC 2.7.8.5
   Glycerol-3-phosphate + CDP-1,2-dihexadecanoylglycerol ⇌ CMP + Phosphatidylglycerophosphate dihexadecanoyl  (cytosol)
   Genes: SROT_RS04685 and SROT_RS11380 and SROT_RS09025

13. Phosphatidylglycerol synthase (n-C18:1), EC 2.7.8.5
   Glycerol-3-phosphate + CDP-1,2-dioctadec-11-enoylglycerol ⇌ CMP + Phosphatidylglycerophosphate dioctadec-11-enoyl  (cytosol)
   Genes: SROT_RS04685 and SROT_RS11380 and SROT_RS09025

14. Lysophospholipase L2 (2-acylglycerophosphotidate, n-C18:0), EC 3.1.1.5
   H2O + 2-octadecanoyl-sn-glycerol 3-phosphate ⇌ 2 H+ + Glycerol-3-phosphate + ocdca  (cytosol)
   Genes: SROT_RS09330

15. Lysophospholipase L1 (2-acylglycerophosphotidate, n-C18:0) (periplasm), EC 3.1.1.5
   H2O + 1-octadecanoyl-sn-glycerol 3-phosphate ⇌ H+ + Glycerol-3-phosphate + ocdca  (cytosol)
   Genes: SROT_RS09330

16. Lysophospholipase L2 (2-acylglycerophosphotidate, n-C16:1), EC 3.1.1.5
   H2O + 2-hexadec-9-enoyl-sn-glycerol 3-phosphate ⇌ 2 H+ + Glycerol-3-phosphate + hexadecenoate  (cytosol)
   Genes: SROT_RS09330

17. Phosphatidylglycerol synthase (n-C18:0), EC 2.7.8.5
   Glycerol-3-phosphate + CDP-1,2-dioctadecanoylglycerol ⇌ CMP + Phosphatidylglycerophosphate dioctadecanoyl  (cytosol)
   Genes: SROT_RS04685 and SROT_RS11380 and SROT_RS09025

18. phosphatidylglycerol phosphate phosphatase (n-C18:0), EC 3.1.3.27
   H2O + Phosphatidylglycerophosphate dioctadecanoyl → Phosphate + H+ + Phosphatidylglycerol dioctadecanoyl  (cytosol)

19. Lysophospholipase L2 (2-acylglycerophosphotidate, n-C16:0), EC 3.1.1.5
   H2O + 2-hexadecanoyl-sn-glycerol 3-phosphate ⇌ 2 H+ + Glycerol-3-phosphate + Palmitate  (cytosol)
   Genes: SROT_RS09330

20. Phosphatidylglycerol synthase (n-C14:1), EC 2.7.8.5
   Glycerol-3-phosphate + CDP-1,2-ditetradec-7-enoylglycerol ⇌ CMP + Phosphatidylglycerophosphate ditetradec-7-enoyl  (cytosol)
   Genes: SROT_RS04685 and SROT_RS11380 and SROT_RS09025

21. Lysophospholipase L2 (2-acylglycerophosphotidate, n-C14:0), EC 3.1.1.5
   H2O + 2-tetradecanoyl-sn-glycerol 3-phosphate ⇌ 2 H+ + Glycerol-3-phosphate + Myristic acid  (cytosol)
   Genes: SROT_RS09330

22. Phosphatidylglycerol synthase (n-C14:0), EC 2.7.8.5
   Glycerol-3-phosphate + CDP-1,2-ditetradecanoylglycerol ⇌ CMP + Phosphatidylglycerophosphate ditetradecanoyl  (cytosol)
   Genes: SROT_RS04685 and SROT_RS11380 and SROT_RS09025

23. Lysophospholipase L1 (2-acylglycerophosphotidate, n-C16:1) (periplasm), EC 3.1.1.5
   H2O + 1-hexadec-9-enoyl-sn-glycerol 3-phosphate ⇌ 2 H+ + Glycerol-3-phosphate + hexadecenoate  (cytosol)
   Genes: SROT_RS09330

24. Lysophospholipase L1 (2-acylglycerophosphotidate, n-C14:0) (periplasm), EC 3.1.1.5
   H2O + 1-tetradecanoyl-sn-glycerol 3-phosphate ⇌ H+ + Glycerol-3-phosphate + Myristic acid  (cytosol)
   Genes: SROT_RS09330

25. Phosphatidylglycerol synthase (n-C12:0), EC 2.7.8.5
   Glycerol-3-phosphate + CDP-1,2-didodecanoylglycerol ⇌ CMP + Phosphatidylglycerophosphate didodecanoyl  (cytosol)
   Genes: SROT_RS04685 and SROT_RS11380 and SROT_RS09025

26. Phosphatidylglycerol synthase (n-C16:1), EC 2.7.8.5
   Glycerol-3-phosphate + CDP-1,2-dihexadec-9-enoylglycerol ⇌ CMP + Phosphatidylglycerophosphate dihexadec-9-enoyl  (cytosol)
   Genes: SROT_RS04685 and SROT_RS11380 and SROT_RS09025

27. Lysophospholipase L2 (2-acylglycerophosphoethanolamine, n-C14:0), EC 3.1.1.5
   H2O + 2-Acyl-sn-glycero-3-phosphoethanolamine tetradecanoyl ⇌ H+ + Glycerophosphoethanolamine + Myristic acid  (cytosol)
   Genes: SROT_RS09330

28. Lysophospholipase L2 (2-acylglycerophosphoethanolamine, n-C18:1), EC 3.1.1.5
   H2O + 2-Acyl-sn-glycero-3-phosphoethanolamine octadec-11-enoyl ⇌ H+ + Glycerophosphoethanolamine + octadecenoate  (cytosol)
   Genes: SROT_RS09330

29. Lysophospholipase L2 (2-acylglycerophosphoethanolamine, n-C18:0), EC 3.1.1.5
   H2O + 2-Acyl-sn-glycero-3-phosphoethanolamine (n-C18:0) ⇌ H+ + Glycerophosphoethanolamine + ocdca  (cytosol)
   Genes: SROT_RS09330

30. Lysophospholipase L1 (2-acylglycerophosphoethanolamine, n-C14:0) (periplasm), EC 3.1.1.5
   H2O + 1-Acyl-sn-glycero-3-phosphoethanolamine tetradecanoyl ⇌ H+ + Glycerophosphoethanolamine + Myristic acid  (cytosol)
   Genes: SROT_RS09330

31. Lysophospholipase L1 (2-acylglycerophosphoethanolamine, n-C12:0) (periplasm), EC 3.1.1.5
   H2O + 1-Acyl-sn-glycero-3-phosphoethanolamine dodecanoyl ⇌ H+ + Glycerophosphoethanolamine + ddca  (cytosol)
   Genes: SROT_RS09330

32. sn-Glycero-3-phosphoethanolamine glycerophosphohydrolase, EC 3.1.4.2, 3.1.4.46
   H2O + Glycerophosphoethanolamine → H+ + Glycerol-3-phosphate + Aminoethanol  (cytosol)
   Genes: SROT_RS14855 and SROT_RS08940 and SROT_RS14445 and SROT_RS10325 and SROT_RS00765

33. Lysophospholipase L1 (2-acylglycerophosphoethanolamine, n-C16:0) (periplasm), EC 3.1.1.5
   H2O + 1-Acyl-sn-glycero-3-phosphoethanolamine hexadecanoyl ⇌ H+ + Palmitate + Glycerophosphoethanolamine  (cytosol)
   Genes: SROT_RS09330

34. Lysophospholipase L1 (2-acylglycerophosphoglycerol, n-C16:0) (periplasm), EC 3.1.1.5
   H2O + 1-Acyl-sn-glycero-3-phosphoglycerol hexadecanoyl ⇌ H+ + Palmitate + Glycerophosphoglycerol  (cytosol)
   Genes: SROT_RS09330

35. Lysophospholipase L2 (2-acylglycerophosphoglycerol, n-C16:0), EC 3.1.1.5
   H2O + 2-Acyl-sn-glycero-3-phosphoglycerol hexadecanoyl ⇌ H+ + Palmitate + Glycerophosphoglycerol  (cytosol)
   Genes: SROT_RS09330

36. Glycerophosphodiester phosphodiesterase (Glycerophosphoglycerol), EC 3.1.4.46
   H2O + Glycerophosphoglycerol → H+ + Glycerol-3-phosphate + Glycerol  (cytosol)
   Genes: SROT_RS14855 and SROT_RS08940 and SROT_RS14445 and SROT_RS10325 and SROT_RS00765

37. Lysophospholipase L1 (2-acylglycerophosphoglycerol, n-C16:1) (periplasm), EC 3.1.1.5
   H2O + 1-Acyl-sn-glycero-3-phosphoglycerol hexadec-9-enoyl ⇌ H+ + Glycerophosphoglycerol + hexadecenoate  (cytosol)
   Genes: SROT_RS09330

38. Lysophospholipase L2 (2-acylglycerophosphoglycerol, n-C12:0), EC 3.1.1.5
   H2O + 2-Acyl-sn-glycero-3-phosphoglycerol dodecanoyl ⇌ H+ + ddca + Glycerophosphoglycerol  (cytosol)
   Genes: SROT_RS09330

39. Lysophospholipase L1 (2-acylglycerophosphoglycerol, n-C12:0) (periplasm), EC 3.1.1.5
   H2O + 1-Acyl-sn-glycero-3-phosphoglycerol dodecanoyl ⇌ H+ + ddca + Glycerophosphoglycerol  (cytosol)
   Genes: SROT_RS09330

40. Lysophospholipase L1 (2-acylglycerophosphoglycerol, n-C18:0) (periplasm), EC 3.1.1.5
   H2O + 1-Acyl-sn-glycero-3-phosphoglycerol octadecanoyl ⇌ H+ + ocdca + Glycerophosphoglycerol  (cytosol)
   Genes: SROT_RS09330

41. Lysophospholipase L2 (2-acylglycerophosphoglycerol, n-C18:0), EC 3.1.1.5
   H2O + 2-Acyl-sn-glycero-3-phosphoglycerol octadecanoyl ⇌ H+ + ocdca + Glycerophosphoglycerol  (cytosol)
   Genes: SROT_RS09330

42. Lysophospholipase L1 (2-acylglycerophosphoglycerol, n-C14:1) (periplasm), EC 3.1.1.5
   H2O + 1-Acyl-sn-glycero-3-phosphoglycerol tetradec-7-enoyl ⇌ H+ + Glycerophosphoglycerol + tetradecenoate  (cytosol)
   Genes: SROT_RS09330

43. Lysophospholipase L2 (2-acylglycerophosphoglycerol, n-C14:0), EC 3.1.1.5
   H2O + 2-Acyl-sn-glycero-3-phosphoglycerol tetradecanoyl ⇌ H+ + Glycerophosphoglycerol + Myristic acid  (cytosol)
   Genes: SROT_RS09330

44. Lysophospholipase L2 (2-acylglycerophosphoglycerol, n-C18:1), EC 3.1.1.5
   H2O + 2-Acyl-sn-glycero-3-phosphoglycerol octadec-11-enoyl ⇌ H+ + Glycerophosphoglycerol + octadecenoate  (cytosol)
   Genes: SROT_RS09330

45. Lysophospholipase L1 (2-acylglycerophosphoglycerol, n-C14:0) (periplasm), EC 3.1.1.5
   H2O + 1-Acyl-sn-glycero-3-phosphoglycerol tetradecanoyl ⇌ H+ + Glycerophosphoglycerol + Myristic acid  (cytosol)
   Genes: SROT_RS09330

46. Lysophospholipase L1 (2-acylglycerophosphoglycerol, n-C18:1) (periplasm), EC 3.1.1.5
   H2O + 1-Acyl-sn-glycero-3-phosphoglycerol octadec-11-enoyl ⇌ H+ + Glycerophosphoglycerol + octadecenoate  (cytosol)
   Genes: SROT_RS09330

47. Lysophospholipase L2 (2-acylglycerophosphoglycerol, n-C16:1), EC 3.1.1.5
   H2O + 2-Acyl-sn-glycero-3-phosphoglycerol hexadec-9-enoyl ⇌ H+ + Glycerophosphoglycerol + hexadecenoate  (cytosol)
   Genes: SROT_RS09330

48. Lysophospholipase L2 (2-acylglycerophosphoethanolamine, n-C16:1), EC 3.1.1.5
   H2O + 2-Acyl-sn-glycero-3-phosphoethanolamine hexadec-9-enoyl ⇌ H+ + Glycerophosphoethanolamine + hexadecenoate  (cytosol)
   Genes: SROT_RS09330

49. Lysophospholipase L1 (2-acylglycerophosphoethanolamine, n-C14:1) (periplasm), EC 3.1.1.5
   H2O + 1-Acyl-sn-glycero-3-phosphoethanolamine tetradec-7-enoyl ⇌ H+ + Glycerophosphoethanolamine + tetradecenoate  (cytosol)
   Genes: SROT_RS09330

50. 1-tetradecanoyl-sn-glycerol 3-phosphate O-acyltransferase (n-C14:0), EC 2.3.1.51
   H+ + Myristoyl-ACP + 1-tetradecanoyl-sn-glycerol 3-phosphate → ACP + 1,2-ditetradecanoyl-sn-glycerol 3-phosphate  (cytosol)
   Genes: SROT_RS01055 and SROT_RS05355

51. CDP-diacylglycerol synthetase (n-C14:0), EC 2.7.7.41
   CTP + 1,2-ditetradecanoyl-sn-glycerol 3-phosphate ⇌ PPi + H+ + CDP-1,2-ditetradecanoylglycerol  (cytosol)
   Genes: SROT_RS13325

52. Phosphatidylserine syntase (n-C14:0), EC 2.7.8.8
   L-Serine + CDP-1,2-ditetradecanoylglycerol → CMP + 2 H+ + phosphatidylserine ditetradecanoyl  (cytosol)
   Genes: SROT_RS02020

53. Phosphatidylserine decarboxylase (n-C14:0), EC 4.1.1.65
   2 H+ + phosphatidylserine ditetradecanoyl ⇌ CO2 + phosphatidylethanolamine ditetradecanoyl  (cytosol)
   Genes: SROT_RS02025

54. 1-tetradecanoyl-sn-glycerol 3-phosphate O-acyltransferase (n-C12:0), EC 2.3.1.51
   H+ + Dodecanoyl-ACP + 1-dodecanoyl-sn-glycerol 3-phosphate → ACP + 1,2-didodecanoyl-sn-glycerol 3-phosphate  (cytosol)
   Genes: SROT_RS01055 and SROT_RS05355

55. CDP-diacylglycerol synthetase (n-C12:0), EC 2.7.7.41
   CTP + 1,2-didodecanoyl-sn-glycerol 3-phosphate ⇌ PPi + H+ + CDP-1,2-didodecanoylglycerol  (cytosol)
   Genes: SROT_RS13325

56. Phosphatidylserine syntase (n-C12:0), EC 2.7.8.8
   L-Serine + CDP-1,2-didodecanoylglycerol → CMP + 2 H+ + phosphatidylserine didodecanoyl  (cytosol)
   Genes: SROT_RS02020

57. Phosphatidylserine decarboxylase (n-C12:0), EC 4.1.1.65
   2 H+ + phosphatidylserine didodecanoyl ⇌ CO2 + phosphatidylethanolamine didodecanoyl  (cytosol)
   Genes: SROT_RS02025

58. sn-Glycero-3-phosphocholine glycerophosphohydrolase, EC 3.1.4.2, 3.1.4.46
   H2O + Glycerophosphocholine → H+ + Glycerol-3-phosphate + Choline  (cytosol)
   Genes: SROT_RS14855 and SROT_RS08940 and SROT_RS14445 and SROT_RS10325 and SROT_RS00765

59. 1-hexadecanoyl-sn-glycerol 3-phosphate O-acyltransferase (n-C16:0), EC 2.3.1.51
   H+ + Palmitoyl-ACP + 1-hexadecanoyl-sn-glycerol 3-phosphate → ACP + 1,2-dihexadecanoyl-sn-glycerol 3-phosphate  (cytosol)
   Genes: SROT_RS01055 and SROT_RS05355

60. CDP-diacylglycerol synthetase (n-C16:0), EC 2.7.7.41
   CTP + 1,2-dihexadecanoyl-sn-glycerol 3-phosphate ⇌ PPi + H+ + CDP-1,2-dihexadecanoylglycerol  (cytosol)
   Genes: SROT_RS13325

61. Phosphatidylserine syntase (n-C16:0), EC 2.7.8.8
   L-Serine + CDP-1,2-dihexadecanoylglycerol → CMP + 2 H+ + phosphatidylserine dihexadecanoyl  (cytosol)
   Genes: SROT_RS02020

62. Phosphatidylserine decarboxylase (n-C16:0), EC 4.1.1.65
   2 H+ + phosphatidylserine dihexadecanoyl ⇌ CO2 + phosphatidylethanolamine dihexadecanoyl  (cytosol)
   Genes: SROT_RS02025

63. Lysophospholipase L1 (2-acylglycerophosphotidate, n-C14:1) (periplasm), EC 3.1.1.5
   H2O + 1-tetradec-7-enoyl-sn-glycerol 3-phosphate → 2 H+ + Glycerol-3-phosphate + tetradecenoate  (cytosol)
   Genes: SROT_RS09330

64. 1-tetradec-7-enoyl-sn-glycerol 3-phosphate O-acyltransferase (n-C14:1), EC 2.3.1.51
   H+ + Tetradecenoyl-ACP + 1-tetradec-7-enoyl-sn-glycerol 3-phosphate → ACP + 1,2-ditetradec-7-enoyl-sn-glycerol 3-phosphate  (cytosol)
   Genes: SROT_RS05355 and SROT_RS01055

65. CDP-diacylglycerol synthetase (n-C14:1), EC 2.7.7.41
   CTP + 1,2-ditetradec-7-enoyl-sn-glycerol 3-phosphate ⇌ PPi + H+ + CDP-1,2-ditetradec-7-enoylglycerol  (cytosol)
   Genes: SROT_RS13325

66. Phosphatidylserine syntase (n-C14:1), EC 2.7.8.8
   L-Serine + CDP-1,2-ditetradec-7-enoylglycerol → CMP + 2 H+ + phosphatidylserine ditetradec-7-enoyl  (cytosol)
   Genes: SROT_RS02020

67. Phosphatidylserine decarboxylase (n-C14:1), EC 4.1.1.65
   2 H+ + phosphatidylserine ditetradec-7-enoyl ⇌ CO2 + phosphatidylethanolamine ditetradec-7-enoyl  (cytosol)
   Genes: SROT_RS02025

68. Lysophospholipase L2 (2-acylglycerophosphoglycerol, n-C14:1), EC 3.1.1.5
   H2O + 2-Acyl-sn-glycero-3-phosphoglycerol tetradec-7-enoyl → H+ + Glycerophosphoglycerol + tetradecenoate  (cytosol)
   Genes: SROT_RS09330

69. 1-octadec-7-enoyl-sn-glycerol 3-phosphate O-acyltransferase (n-C18:1), EC 2.3.1.51
   H+ + Octadecenoyl-ACP + 1-octadec-11-enoyl-sn-glycerol 3-phosphate → ACP + 1,2-dioctadec-11-enoyl-sn-glycerol 3-phosphate  (cytosol)
   Genes: SROT_RS05355 and SROT_RS01055

70. CDP-diacylglycerol synthetase (n-C18:1), EC 2.7.7.41
   CTP + 1,2-dioctadec-11-enoyl-sn-glycerol 3-phosphate ⇌ PPi + H+ + CDP-1,2-dioctadec-11-enoylglycerol  (cytosol)
   Genes: SROT_RS13325

71. Phosphatidylserine syntase (n-C18:1), EC 2.7.8.8
   L-Serine + CDP-1,2-dioctadec-11-enoylglycerol → CMP + 2 H+ + phosphatidylserine dioctadec-11-enoyl  (cytosol)
   Genes: SROT_RS02020

72. Phosphatidylserine decarboxylase (n-C18:1), EC 4.1.1.65
   2 H+ + phosphatidylserine dioctadec-11-enoyl ⇌ CO2 + phosphatidylethanolamine dioctadec-11-enoyl  (cytosol)
   Genes: SROT_RS02025

73. Lysophospholipase L2 (2-acylglycerophosphoethanolamine, n-C14:1), EC 3.1.1.5
   H2O + 2-Acyl-sn-glycero-3-phosphoethanolamine tetradec-7-enoyl → H+ + Glycerophosphoethanolamine + tetradecenoate  (cytosol)
   Genes: SROT_RS09330

74. 1-octadecanoyl-sn-glycerol 3-phosphate O-acyltransferase (n-C18:0), EC 2.3.1.51
   2 H+ + Octadecanoyl-ACP + 1-octadecanoyl-sn-glycerol 3-phosphate → ACP + 1,2-dioctadecanoyl-sn-glycerol 3-phosphate  (cytosol)
   Genes: SROT_RS01055 and SROT_RS05355

75. CDP-diacylglycerol synthetase (n-C18:0), EC 2.7.7.41
   CTP + 1,2-dioctadecanoyl-sn-glycerol 3-phosphate ⇌ PPi + H+ + CDP-1,2-dioctadecanoylglycerol  (cytosol)
   Genes: SROT_RS13325

76. Phosphatidylserine syntase (n-C18:0), EC 2.7.8.8
   L-Serine + CDP-1,2-dioctadecanoylglycerol → CMP + 2 H+ + phosphatidylserine dioctadecanoyl  (cytosol)
   Genes: SROT_RS02020

77. Phosphatidylserine decarboxylase (n-C18:0), EC 4.1.1.65
   2 H+ + phosphatidylserine dioctadecanoyl ⇌ CO2 + phosphatidylethanolamine dioctadecanoyl  (cytosol)
   Genes: SROT_RS02025

78. 1-hexadec-7-enoyl-sn-glycerol 3-phosphate O-acyltransferase (n-C16:1), EC 2.3.1.51
   H+ + Hexadecenoyl-ACP + 1-hexadec-9-enoyl-sn-glycerol 3-phosphate → ACP + 1,2-dihexadec-9-enoyl-sn-glycerol 3-phosphate  (cytosol)
   Genes: SROT_RS05355 and SROT_RS01055

79. CDP-diacylglycerol synthetase (n-C16:1), EC 2.7.7.41
   CTP + 1,2-dihexadec-9-enoyl-sn-glycerol 3-phosphate ⇌ PPi + H+ + CDP-1,2-dihexadec-9-enoylglycerol  (cytosol)
   Genes: SROT_RS13325

80. Phosphatidylserine syntase (n-C16:1), EC 2.7.8.8
   L-Serine + CDP-1,2-dihexadec-9-enoylglycerol → CMP + 2 H+ + phosphatidylserine dihexadec-9-enoyl  (cytosol)
   Genes: SROT_RS02020

81. Phosphatidylserine decarboxylase (n-C16:1), EC 4.1.1.65
   2 H+ + phosphatidylserine dihexadec-9-enoyl ⇌ CO2 + phosphatidylethanolamine dihexadec-9enoyl  (cytosol)
   Genes: SROT_RS02025

82. Lysophospholipase L1 (2-acylglycerophosphoethanolamine, n-C18:0) (periplasm), EC 3.1.1.5
   H2O + H+ + L-2-Lysophosphatidylethanolamine → Glycerophosphoethanolamine + ocdca  (cytosol)
   Genes: SROT_RS09330

83. Lysophospholipase L2 (2-acylglycerophosphotidate, n-C14:1), EC 3.1.1.5
   H2O + 2-tetradec-7-enoyl-sn-glycerol 3-phosphate → 2 H+ + Glycerol-3-phosphate + tetradecenoate  (cytosol)
   Genes: SROT_RS09330

Subsystem: Glycerophospholipid metabolism